Methionine Metabolism in an organism or community that the file does not name
Subsystem of P2_C2 (Mvgnu/glyclact), a genome-scale metabolic model of an organism or community that the file does not name. It holds 17 reactions and 17 genes.
The model file names no subsystems; reactions are grouped by the subsystem or pathway that their identifiers have in BiGG, VMH, KEGG or MetaCyc, so a group may be only a fragment of its pathway.

reaction | equation | compartment | EC | gene rule | PMID
Homoserine O trans acetylase | Acetyl-CoA + L-Homoserine → O Acetyl L homoserine + Coenzyme A | cytosol | 2.3.1.31 | IIHBOHIA_00482 | -
O acetylhomoserine  thiol  lyase | O Acetyl L homoserine + Hydrogen sulfide → Acetate + H+ + L-Homocysteine | cytosol | 2.5.1.49 | IIHBOHIA_00483 | -
Adenosylhomocysteinase | S-Adenosyl-L-homocysteine + H2O ⇌ Adenosine + L-Homocysteine | cytosol | 3.3.1.1 | IIHBOHIA_00876 | -
Cystathionine beta synthase | L-Homocysteine + L-Serine → L-Cystathionine + H2O | cytosol | 4.2.1.22 | IIHBOHIA_00753 | -
Cystathionine g lyase | L-Cystathionine + H2O → 2-Oxobutanoate + L-Cysteine + Ammonium | cytosol | 4.4.1.1 | IIHBOHIA_03154 | -
O-succinylhomoserine lyase (L-cysteine) | L-Cysteine + O-Succinyl-L-homoserine → L-Cystathionine + H+ + Succinate | cytosol | 2.5.1.48 | IIHBOHIA_00768 or IIHBOHIA_03154 | -
Cystathionine b-lyase | L-Cystathionine + H2O → L-Homocysteine + Ammonium + Pyruvate | cytosol | 4.4.1.8 | IIHBOHIA_00087 or IIHBOHIA_03154 | -
Homocysteine S-methyltransferase | S-Adenosyl-L-methionine + L-Homocysteine → S-Adenosyl-L-homocysteine + H+ + L-Methionine | cytosol | 2.1.1.10 | IIHBOHIA_03698 | -
Methionine adenosyltransferase | ATP + H2O + L-Methionine → S-Adenosyl-L-methionine + Phosphate + Diphosphate | cytosol | 2.5.1.6 | IIHBOHIA_02645 | -
Methionine g lyase | H2O + L-Methionine → 2-Oxobutanoate + Methanethiol + Ammonium | cytosol | 4.4.1.11 | IIHBOHIA_03154 | -
MS_1 | L-Homocysteine + 5 Methyltetrahydropteroyltri L glutamate C25H36N8O12 ⇌ Tetrahydropteroyltri L glutamate C24H34N8O12 + L-Methionine | cytosol | - | - | -
Methionine synthase | 5-Methyltetrahydrofolate + L-Homocysteine → H+ + L-Methionine + 5,6,7,8-Tetrahydrofolate | cytosol | 2.1.1.13 | IIHBOHIA_01495 and IIHBOHIA_03874 | -
5 methyltetrahydropteroyltriglutamate homocysteine S methyltransferase | L-Homocysteine + 5 Methyltetrahydropteroyltri L glutamate C25H36N8O12 → Tetrahydropteroyltri L glutamate C24H34N8O12 + L-Methionine | cytosol | 2.1.1.14 | IIHBOHIA_03874 | -
O-succinylhomoserine lyase (H2S) | Hydrogen sulfide + O-Succinyl-L-homoserine ⇌ H+ + L-Homocysteine + Succinate | cytosol | 2.5.1.-, 2.5.1.48 | IIHBOHIA_03747 | -
L-methionine-S-oxide reductase | L-Methionine Sulfoxide + Reduced thioredoxin → H2O + L-Methionine + Oxidized thioredoxin | cytosol | 1.8.4.13, 1.8.4.14 | IIHBOHIA_01215 or IIHBOHIA_02378 or IIHBOHIA_03979 or (IIHBOHIA_00767 and IIHBOHIA_01215) or (IIHBOHIA_00767 and IIHBOHIA_02378) or (IIHBOHIA_00767 and IIHBOHIA_03979) | -
L-methionine-R-sulfoxide reductase | L-methionine-R-sulfoxide + Reduced thioredoxin → H2O + L-Methionine + Oxidized thioredoxin | cytosol | 1.8.4.14 | IIHBOHIA_01215 or IIHBOHIA_02026 or IIHBOHIA_02378 or IIHBOHIA_03979 or (IIHBOHIA_01215 and IIHBOHIA_02026) or (IIHBOHIA_02026 and IIHBOHIA_02378) | -
O succinylhomoserine lyase  elimination   reversible | H2O + O-Succinyl-L-homoserine → 2-Oxobutanoate + H+ + Ammonium + Succinate | cytosol | 2.5.1.48, 4.2.99.9 | IIHBOHIA_00768 | -

Genes: IIHBOHIA_00876, IIHBOHIA_00483, IIHBOHIA_03154, IIHBOHIA_00087, IIHBOHIA_00753, IIHBOHIA_03698, IIHBOHIA_00482, IIHBOHIA_02645, IIHBOHIA_01495, IIHBOHIA_03874, IIHBOHIA_01215, IIHBOHIA_02378, IIHBOHIA_03979, IIHBOHIA_00767, IIHBOHIA_02026, IIHBOHIA_00768, IIHBOHIA_03747